A KEGG organism pathway
Organism: Mycobacterium tuberculosis BT2 (Prokaryotes > Bacteria > Actinomycetota > Mycobacterium)
Projected from a reference pathway through KEGG orthologs, so not all of it need apply to this organism.

Reaction sequence 1
(1) Sulfate <=> Adenylyl sulfate. ATP + Sulfate <=> Diphosphate + Adenylyl sulfate (R00529, EC 2.7.7.4). Catalysed by bifunctional enzyme CysN/CysC: cysN (HKBT2_1372); sulfate adenylyltransferase subunit 2: cysD (HKBT2_1371).
(2) Adenylyl sulfate => 3'-Phosphoadenylyl sulfate. ATP + Adenylyl sulfate <=> ADP + 3'-Phosphoadenylyl sulfate (R00509, EC 2.7.1.25). Catalysed by bifunctional enzyme CysN/CysC: cysN.
(3) 3'-Phosphoadenylyl sulfate => Sulfite. Thioredoxin + 3'-Phosphoadenylyl sulfate <=> Thioredoxin disulfide + Sulfite + Adenosine 3',5'-bisphosphate (R02021, EC 1.8.4.8). Catalysed by phosphoadenosine phosphosulfate reductase: cysH (HKBT2_2526).
(4) Sulfite <=> Hydrogen sulfide. Hydrogen sulfide + 6 Oxidized ferredoxin + 3 H2O <=> Sulfite + 6 Reduced ferredoxin + 6 H+ (R00859, EC 1.8.7.1). Catalysed by sulfite reductase (ferredoxin): nirA (HKBT2_2525).

Reaction sequence 2
(1) L-Serine => O-Acetyl-L-serine. L-Serine + Acetyl-CoA <=> O-Acetyl-L-serine + CoA (R00586, EC 2.3.1.30). Catalysed by serine O-acetyltransferase: cysE (HKBT2_2465).
(2) O-Acetyl-L-serine + Hydrogen sulfide => L-Cysteine. O-Acetyl-L-serine + Hydrogen sulfide <=> L-Cysteine + Acetate (R00897, EC 2.5.1.47). Catalysed by cysteine synthase: HKBT2_3898, cysK1 (HKBT2_2464).

Further reactions
3'-Phosphoadenylyl sulfate => Adenylyl sulfate. 3'-Phosphoadenylyl sulfate + H2O <=> Adenylyl sulfate + Orthophosphate (R00508, EC 3.1.3.7). Catalysed by 3'(2'), 5'-bisphosphate nucleotidase: cysQ (HKBT2_2251); bifunctional oligoribonuclease and PAP phosphatase NrnA: HKBT2_2985.
O-Succinyl-L-homoserine + Hydrogen sulfide => Succinate + L-Homocysteine. O-Succinyl-L-homoserine + Hydrogen sulfide <=> L-Homocysteine + Succinate (R01288, EC 2.5.1.48, 2.5.1.-). Catalysed by cystathionine gamma-synthase: metB (HKBT2_1145); O-succinylhomoserine sulfhydrylase: metZ (HKBT2_0406).
Hydrogen sulfide => Polysulfide. n Hydrogen sulfide + n Quinone <=> Polysulfide + n Hydroquinone (R10152, EC 1.8.5.4). Catalysed by sulfide:quinone oxidoreductase: HKBT2_0347.
Methanethiol => Dimethyl sulfide. S-Adenosyl-L-methionine + Methanethiol <=> S-Adenosyl-L-homocysteine + Dimethyl sulfide (R11546, EC 2.1.1.334). Catalysed by methanethiol S-methyltransferase: HKBT2_3421.
Thiosulfate => Sulfite. Thiosulfate + Cyanide ion <=> Sulfite + Thiocyanate (R01931, EC 2.8.1.1). Catalysed by thiosulfate/3-mercaptopyruvate sulfurtransferase: sseA (HKBT2_3468), cysA3 (HKBT2_0857), sseB (HKBT2_2414), HKBT2_3279.
L-Homoserine => O-Succinyl-L-homoserine. Succinyl-CoA + L-Homoserine <=> CoA + O-Succinyl-L-homoserine (R01777, EC 2.3.1.46). Catalysed by homoserine O-acetyltransferase/O-succinyltransferase: metX (HKBT2_3534).

Other genes on the map
subI (HKBT2_2535): sulfate ABC transporter substrate-binding protein [K23163]
cysT (HKBT2_2534): sulfate ABC transporter permease protein CysT [K02046]
cysW (HKBT2_2533): sulfate ABC transporter permease protein CysW [K02047]
cysA1 (HKBT2_2532): sulfate ABC transporter ATP-binding protein CysA1 [K02045; EC 7.3.2.3]

The pathway described above: Sulfur metabolism - Mycobacterium tuberculosis BT2
KEGG pathway mtuu00920
Class: Metabolism > Energy metabolism

Modules complete in this genome
Cysteine biosynthesis, serine => cysteine (M00021)
Assimilatory sulfate reduction, sulfate => H2S (M00176)
